One subsystem of Lactobacillus reuteri strain 601f (Tjmoutinho/Lactobacillus), a genome-scale metabolic model of Limosilactobacillus reuteri: 7 reactions and 9 genes.
The model file names no subsystems; reactions are grouped by the subsystem or pathway that their identifiers have in BiGG, VMH, KEGG or MetaCyc, so a group may be only a fragment of its pathway.

- Glucose-1-phosphate + TTP <-> PPi + dTDPglucose in the cytosol. dTTP:alpha-D-glucose-1-phosphate thymidylyltransferase (EC 2.7.7.24), encoded by 1598_._322_._peg_._184 or 1598_._322_._peg_._790.
- dTDPglucose -> H2O + dTDP-4-oxo-6-deoxy-D-glucose in the cytosol. dTDPglucose 4,6-hydro-lyase (EC 4.2.1.46), encoded by 1598_._322_._peg_._788.
- dTDP-4-oxo-6-deoxy-D-glucose <-> dTDP-4-oxo-L-rhamnose in the cytosol. dTDP-4-dehydro-6-deoxy-D-glucose 3,5-epimerase (EC 5.1.3.13), encoded by 1598_._322_._peg_._789.
- NADP + dTDP-rhamnose <-> NADPH + H+ + dTDP-4-oxo-L-rhamnose in the cytosol. dTDP-6-deoxy-L-mannose:NADP+ 4-oxidoreductase (EC 1.1.1.133), encoded by 1598_._322_._peg_._787 or 1598_._322_._peg_._787.
- H2O + Inositol 3-phosphate -> Phosphate + L-Inositol in the cytosol. 1D-myo-Inositol 3-phosphate phosphohydrolase (EC 3.1.3.25), encoded by 1598_._322_._peg_._696.
- ATP + Streptomycin <-> ADP + Streptomycin 6-phosphate in the cytosol. ATP:streptomycin 6-phosphotransferase (EC 2.7.1.72), encoded by 1598_._322_._peg_._647 or 1598_._322_._peg_._982.
- ATP + D-Glucose <-> ADP + H+ + D-glucose-6-phosphate in the cytosol. ATP:D-glucose 6-phosphotransferase (EC 2.7.1.1, 2.7.1.2), encoded by 1598_._322_._peg_._62.

Subsystem: Streptomycin biosynthesis